Cardiolipin Biosynthesis CL(i-12:0/i-20:0/i-15:0/a-21:0)[rac] (PW614921)

Organism: Bos taurus
Category: Metabolic
Propagated by homology from PW501005

Summary
Cardiolipin (CL) is an important component of the inner mitochondrial membrane where it constitutes about 20% of the total lipid composition. It is essential for the optimal function of numerous enzymes that are involved in mitochondrial energy metabolism (Wikipedia). Cardiolipin biosynthesis occurs mainly in the mitochondria, but there also exists an alternative synthesis route for CDP-diacylglycerol that takes place in the endoplasmic reticulum. This second route may supplement this pathway. All membrane-localized enzymes are coloured dark green in the image. First, dihydroxyacetone phosphate (or glycerone phosphate) from glycolysis is used by the cytosolic enzyme glycerol-3-phosphate dehydrogenase [NAD(+)] to synthesize sn-glycerol 3-phosphate. Second, the mitochondrial outer membrane enzyme glycerol-3-phosphate acyltransferase esterifies an acyl-group to the sn-1 position of sn-glycerol 3-phosphate to form 1-acyl-sn-glycerol 3-phosphate (lysophosphatidic acid or LPA). Third, the enzyme 1-acyl-sn-glycerol-3-phosphate acyltransferase converts LPA into phosphatidic acid (PA or 1,2-diacyl-sn-glycerol 3-phosphate) by esterifying an acyl-group to the sn-2 position of the glycerol backbone. PA is then transferred to the inner mitochondrial membrane to continue cardiolipin synthesis. Fourth, magnesium-dependent phosphatidate cytidylyltransferase catalyzes the conversion of PA into CDP-diacylglycerol. Fifth, CDP-diacylglycerol--glycerol-3-phosphate 3-phosphatidyltransferase synthesizes phosphatidylglycerophosphate (PGP). Sixth, phosphatidylglycerophosphatase and protein-tyrosine phosphatase dephosphorylates PGP to form phosphatidylglycerol (PG). Last, cardiolipin synthase catalyzes the synthesis of cardiolipin by transferring a phosphatidyl group from a second CDP-diacylglycerol to PG. It requires a divalent metal cation cofactor.

Proteins
Glycerol-3-phosphate dehydrogenase [NAD(+)], cytoplasmic (GPD1, Q5EA88); Glycerol-3-phosphate dehydrogenase [NAD(+)], cytoplasmic (GPD1, Q2HJE6); Phosphatidate cytidylyltransferase 2 (CDS2, A0JNC1); CDP-diacylglycerol--glycerol-3-phosphate 3-phosphatidyltransferase, mitochondrial (PGS1, Q2KJ28); Glycerol-3-phosphate acyltransferase; 1-Acyl-sn-glycerol-3-phosphate acyltransferase epsilon; Phosphatidylglycerophosphatase and protein-tyrosine phosphatase 1; Cardiolipin synthase

Genes in the diagram
GPAM, AGPAT4, PTPMT1, CRLS1

Metabolites
CDP-DG(i-12:0/i-20:0); CDP-DG(i-15:0/a-21:0); Coenzyme A; Cytidine monophosphate; Cytidine triphosphate; Dihydroxyacetone phosphate; Glycerol 3-phosphate; Hydrogen Ion; Isododecanoyl-CoA; Isoeicosanoyl-CoA; LysoPA(i-12:0/0:0); NAD; NADH; PA(i-12:0/i-20:0); PG(16:0/16:0); PGP(i-12:0/i-20:0); Phosphate; Pyrophosphate; Water

Reactions among these elements
1. Dihydroxyacetone phosphate + NADH => Glycerol 3-phosphate + NAD; catalysed by Glycerol-3-phosphate dehydrogenase [NAD(+)], cytoplasmic (GPD1)
2. Isododecanoyl-CoA + Glycerol 3-phosphate => Coenzyme A + LysoPA(i-12:0/0:0); catalysed by Glycerol-3-phosphate acyltransferase
3. LysoPA(i-12:0/0:0) + Isoeicosanoyl-CoA => PA(i-12:0/i-20:0) + Coenzyme A; catalysed by 1-Acyl-sn-glycerol-3-phosphate acyltransferase epsilon
4. Cytidine triphosphate + PA(i-12:0/i-20:0) => Pyrophosphate + CDP-DG(i-12:0/i-20:0); catalysed by Phosphatidate cytidylyltransferase 2
5. CDP-DG(i-12:0/i-20:0) + Glycerol 3-phosphate => PGP(i-12:0/i-20:0) + Cytidine monophosphate; catalysed by CDP-diacylglycerol--glycerol-3-phosphate 3-phosphatidyltransferase, mitochondrial